Valine, leucine, and isoleucine metabolism in Streptococcus agalactiae str Gottschalk 13227
Subsystem of AGORA2 Streptococcus agalactiae str Gottschalk 13227, a genome-scale metabolic model of Streptococcus agalactiae str Gottschalk 13227, version 2.01. It holds 12 reactions and 6 genes.

1. acetolactate synthase (ACLS), EC 2.2.1.6
   H+ + 2 Pyruvate => (S)-2-Acetolactate + CO2  (cytosol)
   Genes: alsS

2. pyruvatethiamin diphosphate acetaldehydetransferase (ACLS_a), EC 2.2.1.6
   H+ + Pyruvate + Thiamine diphosphate => CO2 + Hydroxy ethyl Thiamin diphosphate  (cytosol)
   Genes: SAG0210_RS117095 or alsS

3. 3 hydroxyisobutyrate dehydrogenase (HIBD), EC 1.1.1.31
   3-hydroxy-2-methylpropanoate + NAD+ => 2-methyl-3-oxopropanoate + H+ + NADH  (cytosol)
   Genes: SAG0210_RS112455

4. Isoleucine Transaminase (ILETA), EC 2.6.1.42
   2-Oxoglutarate + L-isoleucine <=> 3-methyl-2-oxopentanoate + L-glutamate  (cytosol)
   Genes: 1105238.3.320_18.peg

5. 2-oxoisovalerate dehydrogenase (acylating; 3-methyl-2-oxopentanoate) (OIVD3), EC 1.2.1.25
   3-methyl-2-oxopentanoate + CoA + NAD+ => 2-methylbutanoyl-CoA(4-) + CO2 + NADH  (cytosol)

6. Leucine Transaminase (LEUTA), EC 2.6.1.42, 2.6.1.6, 2.6.1.67
   2-Oxoglutarate + L-leucine <=> 4-methyl-2-oxopentanoate + L-glutamate  (cytosol)
   Genes: 1105238.3.320_18.peg

7. 2-oxoisovalerate dehydrogenase (acylating; 4-methyl-2-oxopentaoate) (OIVD1r), EC 1.2.1.25
   4-methyl-2-oxopentanoate + CoA + NAD+ <=> CO2 + Isovaleryl-CoA + NADH  (cytosol)

8. Valine Transaminase (VALTA), EC 2.6.1.42, 2.6.1.6
   2-Oxoglutarate + L-valine <=> 3-methyl-2-oxobutanoate + L-glutamate  (cytosol)
   Genes: 1105238.3.320_18.peg

9. ketol-acid reductoisomerase (2-Acetolactate) (KARA2), EC 1.1.1.86
   (S)-2-Aceto-2-hydroxybutanoate + H+ + NADPH <=> (R)-2,3-Dihydroxy-3-methylpentanoate + NADP+  (cytosol)

10. Dihydroxy-acid dehydratase (2,3-dihydroxy-3-methylpentanoate) (DHAD2), EC 4.2.1.9
   (R)-2,3-Dihydroxy-3-methylpentanoate => 3-methyl-2-oxopentanoate + H2O  (cytosol)

11. 2-Methylacetyl-CoA thiolase (MACCOAT), EC 2.3.1.16
   2-methylacetoacetyl-CoA(4-) + CoA => Acetyl-CoA + Propanoyl-CoA  (cytosol)
   Genes: SAG0210_RS116785

12. (2R,3S)-2-methylmalyl-CoA hydro-lyase (2-methylfumaryl-CoA-forming) (MMCOAHL)
   L-erythro-3-Methylmalyl-CoA <=> H2O + H+ + Mesaconyl-CoA  (cytosol)
   Genes: WP_000667365.1

Genes: alsS, SAG0210_RS117095, SAG0210_RS112455, 1105238.3.320_18.peg, SAG0210_RS116785, WP_000667365.1